# Cardiolipin Biosynthesis CL(18:1(9Z)/20:3(11Z,14Z,17Z)/18:0/22:5(4Z,7Z,10Z,13Z,16Z)) (PW217085)

Organism: Homo sapiens
Category: Metabolic

## Reactions among these elements
1. Dihydroxyacetone phosphate + NADH => Glycerol 3-phosphate + NAD; enzyme: Glycerol-3-phosphate dehydrogenase [NAD(+)], cytoplasmic (GPD1)
2. Oleoyl-CoA + Glycerol 3-phosphate => Coenzyme A + LysoPA(18:1(9Z)/0:0); enzyme: Glycerol-3-phosphate acyltransferase (GPAM), glycerol-3-phosphate acyltransferase

## Proteins
Glycerol-3-phosphate dehydrogenase [NAD(+)], cytoplasmic (GPD1, P21695); 1-Acyl-sn-glycerol-3-phosphate acyltransferase epsilon (AGPAT5, Q9NUQ2); Phosphatidate cytidylyltransferase 2 (CDS2, O95674); CDP-diacylglycerol--glycerol-3-phosphate 3-phosphatidyltransferase, mitochondrial (PGS1, Q32NB8); Phosphatidylglycerophosphatase and protein-tyrosine phosphatase 1 (PTPMT1, Q8WUK0); Cardiolipin synthase (CRLS1, Q9UJA2); Glycerol-3-phosphate acyltransferase

## Genes in the diagram
GPAM

## Metabolites
CDP-DG(18:0/22:5(4Z,7Z,10Z,13Z,16Z)); Coenzyme A; Cytidine monophosphate; Cytidine triphosphate; Dihydroxyacetone phosphate; Eicosatrienoyl-CoA; Glycerol 3-phosphate; Hydrogen Ion; LysoPA(18:1(9Z)/0:0); NAD; NADH; Oleoyl-CoA; PG(16:0/16:0); Phosphate; Pyrophosphate; Water

## Description
Cardiolipin (CL) is an important component of the inner mitochondrial membrane where it constitutes about 20% of the total lipid composition. It is essential for the optimal function of numerous enzymes that are involved in mitochondrial energy metabolism (Wikipedia). Cardiolipin biosynthesis occurs mainly in the mitochondria, but there also exists an alternative synthesis route for CDP-diacylglycerol that takes place in the endoplasmic reticulum. This second route may supplement this pathway. All membrane-localized enzymes are coloured dark green in the image. First, dihydroxyacetone phosphate (or glycerone phosphate) from glycolysis is used by the cytosolic enzyme glycerol-3-phosphate dehydrogenase [NAD(+)] to synthesize sn-glycerol 3-phosphate. Second, the mitochondrial outer membrane enzyme glycerol-3-phosphate acyltransferase esterifies an acyl-group to the sn-1 position of sn-glycerol 3-phosphate to form 1-acyl-sn-glycerol 3-phosphate (lysophosphatidic acid or LPA). Third, the enzyme 1-acyl-sn-glycerol-3-phosphate acyltransferase converts LPA into phosphatidic acid (PA or 1,2-diacyl-sn-glycerol 3-phosphate) by esterifying an acyl-group to the sn-2 position of the glycerol backbone. PA is then transferred to the inner mitochondrial membrane to continue cardiolipin synthesis. Fourth, magnesium-dependent phosphatidate cytidylyltransferase catalyzes the conversion of PA into CDP-diacylglycerol. Fifth, CDP-diacylglycerol--glycerol-3-phosphate 3-phosphatidyltransferase synthesizes phosphatidylglycerophosphate (PGP). Sixth, phosphatidylglycerophosphatase and protein-tyrosine phosphatase dephosphorylates PGP to form phosphatidylglycerol (PG). Last, cardiolipin synthase catalyzes the synthesis of cardiolipin by transferring a phosphatidyl group from a second CDP-diacylglycerol to PG. It requires a divalent metal cation cofactor.

## References
PMID 16678169, PMID 21173190, PMID 22409430, PMID 18238778, PMID 16460752